Fatty acid biosynthesis in Escherichia coli 96 0427
Subsystem of AGORA2 Escherichia coli 96 0427, a genome-scale metabolic model of Escherichia coli 96 0427, version 2.01. It holds 3 reactions and 2 genes.

reaction | equation | compartment | EC | gene rule | PMID
HOPC4OR: 3-Hydroxy-OPC4-CoA :NAD+ Oxidoreductase | 3-Hydroxy-OPC4-CoA + NAD+ <-> 3-Oxo-OPC4-CoA + H+ + NADH | cytosol | - | BB96_RS02750 or BB96_RS10295 | -
HOPC6OR: 3-Hydroxy-OPC6-CoA:NAD+ Oxidoreductase | 3-Hydroxy-OPC6-CoA + NAD+ <-> 3-Oxo-OPC6-CoA + H+ + NADH | cytosol | - | BB96_RS02750 or BB96_RS10295 | -
HOPC8OR: 3-Hydroxy-OPC8-CoA:NAD+ Oxidoreductase | 3-Hydroxy-OPC8-CoA + NAD+ <-> 3-Oxo-OPC8-CoA + H+ + NADH | cytosol | - | BB96_RS10295 or BB96_RS02750 | -

Genes: BB96_RS02750, BB96_RS10295